output_orthofinder_from_IAI1 (PaulineGHG/aucomana): bacterial bioluminescence
Organism: an organism or community that the file does not name
3 reactions and 4 genes.

1. sulfite reductase, alpha subunit, flavoprotein
   FMN + NAD(P)H + 2 H+ → FMNH2 + NAD(P)+  (cytosol)
   Genes: (LF82_0417) or (LF82_2192) or (LF82_0736)

2. sulfite reductase, alpha subunit, flavoprotein
   FMN + NADPH + 2 H+ → FMNH2 + NADP+  (cytosol)
   Genes: (LF82_0417) or (LF82_2192) or (LF82_0736)

3. 4-hydroxyphenylacetate 3-monooxygenase small component, Flavin:NADH reductase
   FMN + NADH + 2 H+ → FMNH2 + NAD+  (cytosol)
   Genes: (LF82_0736) or (LF82_2054)